Threonine and Lysine Metabolism in Escherichia coli (genome 562.28411)
Subsystem of BiGGr 562_28411, a genome-scale metabolic model of Escherichia coli (genome 562.28411). It holds 19 reactions and 25 genes.
The model file names no subsystems; reactions are grouped by the subsystem or pathway that their identifiers have in BiGG, VMH, KEGG or MetaCyc, so a group may be only a fragment of its pathway.

reaction | equation | compartment | EC | gene rule | PMID
succinyl-diaminopimelate desuccinylase | water + N-(3-carboxylatopropionyl)-LL-2,6-diaminopimelate(2-) -> (2S,6S)-2,6-diaminopimelic acid dizwitterion + succinate(2-) | cytosol | 3.5.1.18 | EKDJFMME_02480 | -
diaminopimelate epimerase | (2S,6S)-2,6-diaminopimelic acid dizwitterion <-> meso-2,6-diaminopimelic acid dizwitterion | cytosol | 5.1.1.7 | EKDJFMME_03811 | -
diaminopimelate decarboxylase | meso-2,6-diaminopimelic acid dizwitterion + hydron -> carbon dioxide + L-lysinium(1+) | cytosol | 4.1.1.20 | EKDJFMME_02844 | -
lysine 2,3-aminomutase | L-lysinium(1+) <-> (3S)-3,6-diammoniohexanoate | cytosol | 5.4.3.2 | EKDJFMME_04156 | -
lysine decarboxylase | hydron + L-lysinium(1+) -> cadaverine(2+) + carbon dioxide | cytosol | 4.1.1.18 | EKDJFMME_00180 or EKDJFMME_04141 | -
homoserine kinase | ATP(4-) + L-homoserine -> ADP(3-) + hydron + O-phosphonato-L-homoserine(2-) | cytosol | 2.7.1.39 | EKDJFMME_00002 | -
aspartate kinase | L-aspartate(1-) + ATP(4-) <-> 4-phosphonato-L-aspartic acid(2-) + ADP(3-) | cytosol | 2.7.2.4 | EKDJFMME_00001 or EKDJFMME_03943 or EKDJFMME_04027 | -
aspartate-semialdehyde dehydrogenase | L-aspartic acid 4-semialdehyde + NADP(3-) + hydrogenphosphate <-> 4-phosphonato-L-aspartic acid(2-) + hydron + NADPH(4-) | cytosol | 1.2.1.11 | EKDJFMME_03427 | -
dihydrodipicolinate reductase (NADPH) | (S)-2,3-dihydrodipicolinate(2-) + hydron + NADPH(4-) -> NADP(3-) + (S)-2,3,4,5-tetrahydrodipicolinate(2-) | cytosol | 1.3.1.26 | EKDJFMME_00028 | -
homoserine dehydrogenase (NADPH) | L-homoserine + NADP(3-) <-> L-aspartic acid 4-semialdehyde + hydron + NADPH(4-) | cytosol | 1.1.1.3 | EKDJFMME_03943 or EKDJFMME_00001 | -
dihydrodipicolinate synthase | L-aspartic acid 4-semialdehyde + pyruvate -> (S)-2,3-dihydrodipicolinate(2-) + 2 water + hydron | cytosol | - | EKDJFMME_02488 | -
L-allo-threonine dehydrogenase | L-allothreonine zwitterion + NADP(3-) <-> L-2-amino-3-oxobutanoic acid + hydron + NADPH(4-) | cytosol | 1.1.1.381 | EKDJFMME_01542 | -
L-2-amino-3-oxobutanoate decarboxylation (spontaneous) | L-2-amino-3-oxobutanoic acid + hydron -> ammonioacetone + carbon dioxide | cytosol | 1.1.1.381 | none (spontaneous) | -
aminopropanol dehydrogenase reversible | ammonioacetone + hydron + NADH(2-) <-> (2R)-2-hydroxypropylammonium + NAD(1-) | cytosol | 1.1.1.75, 2.3.1.37 | EKDJFMME_03948 | -
tetrahydrodipicolinate succinylase | water + succinyl-CoA(5-) + (S)-2,3,4,5-tetrahydrodipicolinate(2-) -> coenzyme A(4-) + L-2-succinylamino-6-oxoheptanedioate(3-) | cytosol | 2.3.1.117 | EKDJFMME_00159 | -
succinyldiaminopimelate transaminase | 2-oxoglutarate(2-) + N-(3-carboxylatopropionyl)-LL-2,6-diaminopimelate(2-) <-> L-glutamate(1-) + L-2-succinylamino-6-oxoheptanedioate(3-) | cytosol | 2.6.1.17 | EKDJFMME_03355 or EKDJFMME_01304 or EKDJFMME_01754 or EKDJFMME_02665 or EKDJFMME_00906 | -
phospho-L-threonine phosphatase (periplasmic) | water + O-phosphonato-L-threonine(2-) -> hydrogenphosphate + L-threonine zwitterion | periplasm | 3.1.3 | EKDJFMME_04062 or EKDJFMME_00383 | -
L-allo-Threonine Aldolase | L-allothreonine zwitterion -> acetaldehyde + glycine | cytosol | - | EKDJFMME_02562 or EKDJFMME_00869 | -
Threonine aldolase | L-threonine zwitterion -> acetaldehyde + glycine | cytosol | 4.1.2.48, 4.1.2.5 | EKDJFMME_02562 or EKDJFMME_00869 | -